A KEGG organism pathway
Organism: Sorghum bicolor (sorghum) (Eukaryotes > Plants > Monocots > Grass family)
Genes are placed on KEGG's reference pathway by orthology. The organism may not use every step.

Reaction sequence 1:
Step 1: Sulfate => Adenylyl sulfate. ATP + Sulfate <=> Diphosphate + Adenylyl sulfate (R00529, EC 2.7.7.4). Catalysed by 3'-phosphoadenosine 5'-phosphosulfate synthase: 8060484, 8080261.
Step 2: Adenylyl sulfate => Sulfite. AMP + Sulfite + Glutathione disulfide <=> Adenylyl sulfate + 2 Glutathione (R05717, EC 1.8.4.9). Catalysed by adenylyl-sulfate reductase (glutathione): 8080734.
Step 3: Sulfite => Hydrogen sulfide. Hydrogen sulfide + 6 Oxidized ferredoxin + 3 H2O <=> Sulfite + 6 Reduced ferredoxin + 6 H+ (R00859, EC 1.8.7.1). Catalysed by sulfite reductase (ferredoxin): 8080077.

Further reactions:
  Adenylyl sulfate => 3'-Phosphoadenylyl sulfate. ATP + Adenylyl sulfate <=> ADP + 3'-Phosphoadenylyl sulfate (R00509, EC 2.7.1.25). Catalysed by adenylylsulfate kinase: 8055673, 8068326, 8081871; 3'-phosphoadenosine 5'-phosphosulfate synthase: 8060484, 8080261.
  Hydrogen sulfide => L-Cysteine. O-Acetyl-L-serine + Hydrogen sulfide <=> L-Cysteine + Acetate (R00897, EC 2.5.1.47). Catalysed by cysteine synthase: 110429691, 110430994, 110430995, 8056886, 8071318, 8072387, 8077588, 8085539; L-3-cyanoalanine synthase/ cysteine synthase: 8066013.

This pathway is Sulfur cycle - Sorghum bicolor (sorghum).
KEGG pathway sbi01320
Class: Pathway map

Sulfur is one of the six most common chemical elements CHNOPS that constitute living organisms. This map shows a biogeochemical cycle of sulfur compounds and how different microorganisms are responsible for chemical transformations under different environments including atmospheric, hydrospheric and lithospheric environments. Details of chemical reactions and responsible enzymes are shown in map00920 for Sulfur metabolism. Here chemical transformations are represented by KEGG modules, including sulfur reduction from elemental sulfur to hydrogen sulfide by sulfur-reducing bacteria and archaea, sulfide oxidation from hydrogen sulfide to elemental sulfur by sulfur-oxidizing phototrophs, sulfur oxidataion from thiosulfate to sulfate by sulfur-oxidizing chemotrophs, dissimilatory sulfate reduction by sulfate-reducing bacteria and archaea, and assimilatory sulfate reduction by both prokaryotes and eukaryotes excluding animals.

Modules complete in this genome:
  Cysteine biosynthesis, serine => cysteine (M00021)
  Assimilatory sulfate reduction, plants, sulfate => H2S (M00987)
